One subsystem of Clostridium bolteae ATCC BAA-613 (cgj-tang/MAMBO_MCMC_run), a genome-scale metabolic model of Enterocloster bolteae: 68 reactions and 68 genes.
The model file names no subsystems; reactions are grouped by the subsystem or pathway that their identifiers have in BiGG, VMH, KEGG or MetaCyc, so a group may be only a fragment of its pathway.

- apoprotein + Coenzyme A => acyl carrier protein + proton + adenosine 3',5'-bismonophosphate(4-) in the cytosol. acyl-carrier protein synthase (EC 2.7.8.7), encoded by 0000000.0.peg.3617 [g70].
- chorismate + L-glutamine => 4-amino-4-deoxychorismate + L-glutamate(1-) in the cytosol. 4-amino-4-deoxychorismate synthase (EC 2.6.1.85), encoded by 0000000.0.peg.172 [g76].
- ATP + Dihydropteroate + L-glutamate(1-) => ADP + 7,8-Dihydrofolate + proton + hydrogenphosphate in the cytosol. dihydrofolate synthase (EC 6.3.2.12), encoded by 0000000.0.peg.3657 [g368] or 0000000.0.peg.4453 [g369].
- 7,8-Dihydrofolate + proton + Nicotinamide adenine dinucleotide phosphate - reduced <=> Nicotinamide adenine dinucleotide phosphate + 5,6,7,8-Tetrahydrofolate in the cytosol. dihydrofolate reductase (EC 1.5.1.3), encoded by 0000000.0.peg.2701 [g366] and 0000000.0.peg.2702 [g367].
- ATP + L-glutamate(1-) + tRNA (Glu) => AMP + L-Glutamyl-tRNA(Glu) + Diphosphate in the cytosol. Glutamyl-tRNA synthetase (EC 6.1.1.17), encoded by 0000000.0.peg.4507 [g668].
- L-Glutamyl-tRNA(Glu) + proton + Nicotinamide adenine dinucleotide phosphate - reduced => L-Glutamate 1-semialdehyde + Nicotinamide adenine dinucleotide phosphate + tRNA (Glu) in the cytosol. glutamyl-tRNA reductase (EC 1.2.1.70), no gene assigned.
- L-Glutamate 1-semialdehyde <=> 5-Amino-4-oxopentanoate in the cytosol. glutamate-1-semialdehyde aminotransferase (EC 5.4.3.8), no gene assigned.
- 2 5-Amino-4-oxopentanoate => 2 Water + proton + Porphobilinogen in the cytosol. porphobilinogen synthase (EC 4.2.1.24), no gene assigned.
- Water + 4 Porphobilinogen => Hydroxymethylbilane + 4 Ammonium in the cytosol. hydroxymethylbilane synthase (EC 4.3.1.8), encoded by 0000000.0.peg.2565 [g726].
- Hydroxymethylbilane => Water + Uroporphyrinogen III in the cytosol. uroporphyrinogen-III synthase (EC 4.2.1.75), encoded by 0000000.0.peg.2564 [g1100].
- 2 S-Adenosyl-L-methionine + Uroporphyrinogen III => 2 S-Adenosyl-L-homocysteine + dihydrosirohydrochlorin + proton in the cytosol. uroporphyrinogen methyltransferase (EC 2.1.1.107), encoded by 0000000.0.peg.2564 [g1100] and 0000000.0.peg.2566 [g1101].
- dihydrosirohydrochlorin + Nicotinamide adenine dinucleotide => proton + Nicotinamide adenine dinucleotide - reduced + sirohydrochlorin in the cytosol. sirohydrochlorin dehydrogenase (NAD) (EC 1.3.1.76, 2.1.1.107), encoded by 0000000.0.peg.2564 [g1100] and 0000000.0.peg.2566 [g1101].
- Fe2+ + sirohydrochlorin => 3 proton + Siroheme in the cytosol. sirohydrochlorin ferrochelatase (EC 2.1.1.107, 1.3.1.76, 4.99.1.4), encoded by 0000000.0.peg.2566 [g1101].
- L-glutamate(1-) + 2-Oxo-3-hydroxy-4-phosphobutanoate <=> 2-Oxoglutarate + O-Phospho-4-hydroxy-L-threonine in the cytosol. O-Phospho-4-hydroxy-L-threonine:2-oxoglutarate aminotransferase (EC 2.6.1.52), encoded by 0000000.0.peg.2057 [g924].
- Water + O-Phospho-4-hydroxy-L-threonine => 4-Hydroxy-L-threonine + hydrogenphosphate in the cytosol. 4-Hydroxy-L-threonine synthase (EC 4.2.3.1), encoded by 0000000.0.peg.1364 [g23] or 0000000.0.peg.2453 [g24].
- Adenosyl cobyrinate diamide + 4 ATP + 4 L-glutamine + 4 Water => adenosyl-cobyric acid + 4 ADP + 4 L-glutamate(1-) + 4 proton + 4 hydrogenphosphate in the cytosol. adenosylcobyric acid synthase (glutamine-hydrolysing) (EC 6.3.5.10), encoded by 0000000.0.peg.1324 [g77].
- 5-Amino-6-(5-phosphoribosylamino)uracil + proton + Nicotinamide adenine dinucleotide phosphate - reduced => 5-Amino-6-(5-phosphoribitylamino)uracil + Nicotinamide adenine dinucleotide phosphate in the cytosol. 5-amino-6-(5-phosphoribosylamino)uracil reductase (EC 1.1.1.193), encoded by 0000000.0.peg.2499 [g193].
- 5-Amino-6-(5-phosphoribitylamino)uracil + Water => 4-(1-D-Ribitylamino)-5-aminouracil + hydrogenphosphate in the cytosol. pyrimidine phosphatase (EC 3.1.3.-), no gene assigned.
- 4-(1-D-Ribitylamino)-5-aminouracil + 3,4-dihydroxy-2-butanone 4-phosphate => 6,7-Dimethyl-8-(1-D-ribityl)lumazine + 2 Water + hydrogenphosphate in the cytosol. riboflavin synthase (EC 2.5.1.9), encoded by 0000000.0.peg.2502 [g1060].
- 2 6,7-Dimethyl-8-(1-D-ribityl)lumazine => 4-(1-D-Ribitylamino)-5-aminouracil + Riboflavin in the cytosol. riboflavin synthase (EC 2.5.1.9), encoded by 0000000.0.peg.2500 [g1061].
- ATP + Riboflavin => ADP + FMN + proton in the cytosol. riboflavin kinase (EC 2.7.1.26), encoded by 0000000.0.peg.4503 [g530].
- ATP + FMN + proton => Flavin adenine dinucleotide oxidized + Diphosphate in the cytosol. FMN adenylyltransferase (EC 2.7.7.2), encoded by 0000000.0.peg.4503 [g530].
- L-aspartate(1-) + Fumarate => proton + Iminoaspartate + Succinate in the cytosol. L-aspartate oxidase (EC 1.4.3.16), no gene assigned.
- Dihydroxyacetone phosphate + Iminoaspartate => 2 Water + hydrogenphosphate + quinolinate(2-) in the cytosol. quinolinate synthase (EC 4.1.99.-), encoded by 0000000.0.peg.3405 [g1056].
- 2 proton + 5-Phospho-alpha-D-ribose 1-diphosphate + quinolinate(2-) => carbon dioxide + Nicotinate D-ribonucleotide + Diphosphate in the cytosol. nicotinate-nucleotide diphosphorylase (carboxylating) (EC 2.4.2.19), encoded by 0000000.0.peg.3407 [g904].
- 5,6-Dimethylbenzimidazole + Nicotinate D-ribonucleotide => N1-(5-Phospho-alpha-D-ribosyl)-5,6-dimethylbenzimidazole + proton + Nicotinate in the cytosol. Nicotinate-nucleotide dimethylbenzimidazole phosphoribosyltransferase (EC 2.4.2.21), encoded by 0000000.0.peg.1330 [g903].
- N1-(5-Phospho-alpha-D-ribosyl)-5,6-dimethylbenzimidazole + Water => hydrogenphosphate + N1-(alpha-D-ribosyl)-5,6-dimethylbenzimidazole in the cytosol. alpha-ribazole 5-phosphate phosphatase (EC 3.1.3.-), encoded by 0000000.0.peg.2616 [g1090].
- Adenosine-GDP-cobinamide + N1-(alpha-D-ribosyl)-5,6-dimethylbenzimidazole => Adenosylcobalamin + GMP + proton in the cytosol. Adenosylcobalamin 5-phosphate synthase (EC 3.1.3.73), encoded by 0000000.0.peg.1328 [g89].
- ATP + Cob(I)alamin + proton <=> Adenosylcobalamin + triphosphate(5-) in the cytosol. cob(I)alamin adenosyltransferase (EC 2.5.1.17), encoded by 0000000.0.peg.3636 [g259] or 0000000.0.peg.4509 [g260].
- ATP + Cobinamide + proton <=> Adenosyl cobinamide + triphosphate(5-) in the cytosol. Cobinamide adenyltransferase (EC 2.5.1.17), encoded by 0000000.0.peg.3636 [g259] or 0000000.0.peg.4509 [g260].
- Adenosyl cobinamide + ATP => Adenosyl cobinamide phosphate + ADP + proton in the cytosol. Adenosyl cobinamide kinase (EC 2.7.1.156), encoded by 0000000.0.peg.1329 [g41].
- Adenosyl cobinamide phosphate + GTP + proton => Adenosine-GDP-cobinamide + Diphosphate in the cytosol. Adenosyl cobinamide phosphate guanyltransferase (EC 2.7.1.156), encoded by 0000000.0.peg.1329 [g41].
- L-aspartate(1-) + O2 => Hydrogen peroxide + proton + Iminoaspartate in the cytosol. L-aspartate oxidase (EC 1.4.3.16), encoded by 0000000.0.peg.3406 [g222].
- S-Adenosyl-L-methionine + cobalt-precorrin 2 => S-Adenosyl-L-homocysteine + cobalt-precorrin 3 + proton in the cytosol. precorrin-2 C20-methyltransferase (EC 2.1.1.130), encoded by 0000000.0.peg.4302 [g289].
- S-Adenosyl-L-methionine + cobalt-precorrin 3 => S-Adenosyl-L-homocysteine + cobalt-precorrin 4 in the cytosol. precorrin-3B C17-methyltransferase (EC 2.1.1.131), no gene assigned.
- cobalt-precorrin 6 + proton + Nicotinamide adenine dinucleotide phosphate - reduced => cobalt-dihydro-precorrin 6 + Nicotinamide adenine dinucleotide phosphate in the cytosol. precorrin-6A reductase (EC 1.3.1.54), encoded by 0000000.0.peg.1333 [g293].
- Coproporphyrinogen III + 2 proton + O2 => 2 carbon dioxide + 2 Water + Protoporphyrinogen IX in the cytosol. coproporphyrinogen oxidase (O2 required) (EC 1.3.3.3), encoded by 0000000.0.peg.4408 [g295].
- D-ribulose 5-phosphate(2-) => 3,4-dihydroxy-2-butanone 4-phosphate + Formate + proton in the cytosol. 3,4-Dihydroxy-2-butanone-4-phosphate synthase (EC 4.1.99.12), encoded by 0000000.0.peg.2501 [g325].
- ATP + Dephospho-CoA => ADP + Coenzyme A + proton in the cytosol. dephospho-CoA kinase (EC 2.7.1.24), encoded by 0000000.0.peg.2620 [g384].
- Glyceraldehyde 3-phosphate + proton + pyruvate => carbon dioxide + 1-deoxy-D-xylulose 5-phosphate in the cytosol. 1-deoxy-D-xylulose 5-phosphate synthase (EC 4.1.3.37), encoded by 0000000.0.peg.2793 [g469].
- ATP + L-cysteine + 1-deoxy-D-xylulose 5-phosphate + L-tyrosine => 4-Hydroxy-benzyl alcohol + 4-Methyl-5-(2-phosphoethyl)-thiazole + L-alanine + AMP + carbon dioxide + Water + proton + Diphosphate in the cytosol. thiazole phosphate synthesis, encoded by (0000000.0.peg.137 [g1145] and 0000000.0.peg.4491 [g1146]) or (0000000.0.peg.1381 [g1147] and 0000000.0.peg.4491 [g1146]) or (0000000.0.peg.1716 [g1148] and 0000000.0.peg.4491 [g1146]) or (0000000.0.peg.4366 [g1149] and 0000000.0.peg.4491 [g1146]) or (0000000.0.peg.4491 [g1146] and 0000000.0.peg.4832 [g1150]).
- 2-Methyl-4-amino-5-hydroxymethylpyrimidine diphosphate + 4-Methyl-5-(2-phosphoethyl)-thiazole + proton => Diphosphate + Thiamin monophosphate in the cytosol. thiamine-phosphate diphosphorylase (EC 2.5.1.3), encoded by 0000000.0.peg.174 [g1162].
- D-Erythrose 4-phosphate + Water + Nicotinamide adenine dinucleotide <=> 4-Phospho-D-erythronate + 2 proton + Nicotinamide adenine dinucleotide - reduced in the cytosol. Erythrose 4-phosphate dehydrogenase (EC 1.2.1.72), encoded by 0000000.0.peg.4378 [g471].
- GTP + Water => 7,8-dihydroneopterin 3'-triphosphate(4-) + Formate + proton in the cytosol. GTP cyclohydrolase I (EC 3.5.4.16), encoded by 0000000.0.peg.4454 [g701].
- ATP + GTP => AMP + Guanosine 3-diphosphate 5-triphosphate + proton in the cytosol. GTP diphosphokinase (EC 2.7.6.5), encoded by (0000000.0.peg.1452 [g702] and 0000000.0.peg.417 [g703]) or 0000000.0.peg.3118 [g704] or 0000000.0.peg.39 [g705] or 0000000.0.peg.5782 [g706] or 0000000.0.peg.89 [g707].
- 4-Methyl-5-(2-hydroxyethyl)-thiazole + ATP => 4-Methyl-5-(2-phosphoethyl)-thiazole + ADP + proton in the cytosol. hydroxyethylthiazole kinase (EC 2.7.1.50), encoded by 0000000.0.peg.175 [g714].
- 4-Amino-5-hydroxymethyl-2-methylpyrimidine + ATP => 4-Amino-2-methyl-5-phosphomethylpyrimidine + ADP + proton in the cytosol. hydroxymethylpyrimidine kinase (ATP) (EC 2.7.1.49), encoded by 0000000.0.peg.2559 [g727].
- 4-Amino-2-methyl-5-phosphomethylpyrimidine + ATP => 2-Methyl-4-amino-5-hydroxymethylpyrimidine diphosphate + ADP in the cytosol. phosphomethylpyrimidine kinase (EC 2.7.4.7), encoded by 0000000.0.peg.2559 [g727].
- 2-C-methyl-D-erythritol 4-phosphate + CTP + proton => 4-(cytidine 5-diphospho)-2-C-methyl-D-erythritol + Diphosphate in the cytosol. 2-C-methyl-D-erythritol 4-phosphate cytidylyltransferase (EC 2.7.7.60), encoded by 0000000.0.peg.1414 [g862] or 0000000.0.peg.5428 [g863].
- 4-(cytidine 5-diphospho)-2-C-methyl-D-erythritol + ATP => 2-phospho-4-(cytidine 5-diphospho)-2-C-methyl-D-erythritol + ADP + proton in the cytosol. 4-(cytidine 5-diphospho)-2-C-methyl-D-erythritol kinase (EC 2.7.1.148), encoded by 0000000.0.peg.2222 [g272].
- 2-phospho-4-(cytidine 5-diphospho)-2-C-methyl-D-erythritol => 2-C-methyl-D-erythritol 2,4-cyclodiphosphate + CMP in the cytosol. 2-C-methyl-D-erythritol 2,4-cyclodiphosphate synthase (EC 4.6.1.12), encoded by 0000000.0.peg.2466 [g861].
- 2-C-methyl-D-erythritol 2,4-cyclodiphosphate + Nicotinamide adenine dinucleotide - reduced => 1-hydroxy-2-methyl-2-(E)-butenyl 4-diphosphate + Water + Nicotinamide adenine dinucleotide in the cytosol. 2C-methyl-D-erythritol 2,4 cyclodiphosphate dehydratase (EC 1.17.7.1), encoded by 0000000.0.peg.4913 [g860].
- 1-hydroxy-2-methyl-2-(E)-butenyl 4-diphosphate + proton + Nicotinamide adenine dinucleotide - reduced => Dimethylallyl diphosphate + Water + Nicotinamide adenine dinucleotide in the cytosol. 1-hydroxy-2-methyl-2-(E)-butenyl 4-diphosphate reductase (dmpp) (EC 1.17.1.2), encoded by 0000000.0.peg.1340 [g383].
- Dimethylallyl diphosphate + Isopentenyl diphosphate => Geranyl diphosphate + Diphosphate in the cytosol. dimethylallyltranstransferase (EC 2.5.1.1), encoded by 0000000.0.peg.2794 [g382].
- Geranyl diphosphate + Isopentenyl diphosphate => Farnesyl diphosphate + Diphosphate in the cytosol. geranyltranstransferase (EC 2.5.1.10), encoded by 0000000.0.peg.2794 [g382].
- Farnesyl diphosphate + 8 Isopentenyl diphosphate => 8 Diphosphate + Undecaprenyl diphosphate in the cytosol. Undecaprenyl diphosphate synthase (EC 2.5.1.31), no gene assigned.
- Isopentenyl diphosphate <=> Dimethylallyl diphosphate in the cytosol. isopentenyl-diphosphate D-isomerase (EC 5.3.3.2), encoded by 0000000.0.peg.2884 [g806].
- 1-hydroxy-2-methyl-2-(E)-butenyl 4-diphosphate + proton + Nicotinamide adenine dinucleotide - reduced => Water + Isopentenyl diphosphate + Nicotinamide adenine dinucleotide in the cytosol. 1-hydroxy-2-methyl-2-(E)-butenyl 4-diphosphate reductase (ipdp) (EC 1.17.1.2), encoded by 0000000.0.peg.1340 [g383].
- ATP + Nicotinamide adenine dinucleotide => ADP + proton + Nicotinamide adenine dinucleotide phosphate in the cytosol. NAD kinase (EC 2.7.1.23), encoded by 0000000.0.peg.2791 [g893].
- ATP + Deamino-NAD+ + Ammonium => AMP + proton + Nicotinamide adenine dinucleotide + Diphosphate in the cytosol. NAD synthase (nh3) (EC 6.3.1.5), encoded by 0000000.0.peg.5067 [g894].
- Water + Nicotinamide => Nicotinate + Ammonium in the cytosol. nicotinamidase (EC 3.5.1.19), encoded by 0000000.0.peg.1796 [g901].
- 3-Octaprenyl-4-hydroxybenzoate + proton => 2-Octaprenylphenol + carbon dioxide in the cytosol. Octaprenyl-hydroxybenzoate decarboxylase (EC 4.1.1.-), encoded by (0000000.0.peg.4436 [g937] and 0000000.0.peg.4437 [g938]) or (0000000.0.peg.5152 [g939] and 0000000.0.peg.5153 [g940]).
- ATP + (R)-Pantothenate => D-4'-Phosphopantothenate + ADP + proton in the cytosol. pantothenate kinase (EC 2.7.1.33), encoded by 0000000.0.peg.709 [g1015].
- N-((R)-4-Phosphopantothenoyl)-L-cysteine + proton => carbon dioxide + Pantetheine 4'-phosphate in the cytosol. phosphopantothenoylcysteine decarboxylase (EC 4.1.1.36), encoded by 0000000.0.peg.708 [g1023].
- Water + Guanosine 3,5-bis(diphosphate) => GDP + Diphosphate in the cytosol. guanosine-3,5-bis(diphosphate) 3-diphosphatase (EC 3.1.7.2), encoded by 0000000.0.peg.89 [g707].
- ATP + Pyridoxamine => ADP + proton + Pyridoxamine 5'-phosphate in the cytosol. pyridoxamine kinase (EC 4.2.3.12), encoded by 0000000.0.peg.3926 [g1053].
- ATP + Pyridoxal => ADP + proton + Pyridoxal 5'-phosphate in the cytosol. pyridoxal kinase (EC 1.4.3.6), encoded by 0000000.0.peg.3926 [g1053].
- ATP + Pyridoxine => ADP + proton + Pyridoxine 5'-phosphate in the cytosol. pyridoxine kinase (EC 3.4.2.1), encoded by 0000000.0.peg.3926 [g1053].

Subsystem: Cofactor and Prosthetic Group Biosynthesis